One subsystem of AGORA 1.03 Trueperella pyogenes MS249, a genome-scale metabolic model of Trueperella pyogenes MS249: 160 reactions and 86 genes (part 2 of 2).

reaction | equation | compartment | EC | gene rule | PMID
H2O Transport via Diffusion | Water [extracellular space] ⇌ Water [cytosol] | several | - | unknown gene | -
Heme transport via ABC system | ATP [cytosol] + Water [cytosol] + Protoheme [extracellular space] → ADP [cytosol] + proton [cytosol] + Protoheme [cytosol] + hydrogenphosphate [cytosol] | several | 3.6.3.41 | unknown gene | -
hexanesulfonate transport via ABC system | ATP [cytosol] + Water [cytosol] + hexanesulfonate [extracellular space] → ADP [cytosol] + proton [cytosol] + hexanesulfonate [cytosol] + hydrogenphosphate [cytosol] | several | - | g.215043.CDS.1007 and unknown gene and g.215043.CDS.1229 | -
Mercury (Hg+2) ABC transporter | ATP [cytosol] + Water [cytosol] + Hg2+ [cytosol] → ADP [cytosol] + proton [cytosol] + Hg2+ [extracellular space] + hydrogenphosphate [cytosol] | several | - | g.215043.CDS.1180 or g.215043.CDS.1728 | -
L-histidine reversible transport via proton symport | proton [extracellular space] + L-histidine [extracellular space] ⇌ proton [cytosol] + L-histidine [cytosol] | several | - | - | -
Hypoxanthine transport irreversible | Hypoxanthine [extracellular space] → Hypoxanthine [cytosol] | several | - | g.215043.CDS.23 | -
L-isoleucine reversible transport via proton symport | proton [extracellular space] + L-isoleucine [extracellular space] ⇌ proton [cytosol] + L-isoleucine [cytosol] | several | - | g.215043.CDS.1248 or g.215043.CDS.469 | -
Transport of Inosine (Diffusion) | Inosine [extracellular space] ⇌ Inosine [cytosol] | several | - | - | -
isethionate transport via ABC system | ATP [cytosol] + Water [cytosol] + Isethionic acid [extracellular space] → ADP [cytosol] + proton [cytosol] + Isethionic acid [cytosol] + hydrogenphosphate [cytosol] | several | - | unknown gene and g.215043.CDS.1229 and g.215043.CDS.1007 | -
lactose transport via ABC system (import) | ATP [cytosol] + Water [cytosol] + Lactose [extracellular space] → ADP [cytosol] + proton [cytosol] + Lactose [cytosol] + hydrogenphosphate [cytosol] | several | - | - | -
L-cysteate transport via ABC system | L-cysteate(1-) [extracellular space] + ATP [cytosol] + Water [cytosol] → L-cysteate(1-) [cytosol] + ADP [cytosol] + proton [cytosol] + hydrogenphosphate [cytosol] | several | - | g.215043.CDS.1007 and g.215043.CDS.1229 and unknown gene | -
L-leucine reversible transport via proton symport | proton [extracellular space] + L-leucine [extracellular space] ⇌ proton [cytosol] + L-leucine [cytosol] | several | - | g.215043.CDS.1248 or g.215043.CDS.469 | -
L-lysine reversible transport via proton symport | proton [extracellular space] + L-lysinium(1+) [extracellular space] ⇌ proton [cytosol] + L-lysinium(1+) [cytosol] | several | - | g.215043.CDS.227 | -
L-Lactate Reversible Transport via Proton Symport | proton [extracellular space] + (S)-lactate [extracellular space] ⇌ proton [cytosol] + (S)-lactate [cytosol] | several | - | g.215043.CDS.554 | -
maltohexaose transport via ABC system | ATP [cytosol] + Water [cytosol] + Maltohexaose [extracellular space] → ADP [cytosol] + proton [cytosol] + Maltohexaose [cytosol] + hydrogenphosphate [cytosol] | several | - | g.215043.CDS.149 or (g.215043.CDS.315 or g.215043.CDS.1888) or g.215043.CDS.99 | -
Maltotriose transport via ABC system | ATP [cytosol] + Water [cytosol] + maltotriose [extracellular space] → ADP [cytosol] + proton [cytosol] + maltotriose [cytosol] + hydrogenphosphate [cytosol] | several | 3.6.3 | (g.215043.CDS.315 or g.215043.CDS.1888) and g.215043.CDS.149 and g.215043.CDS.99 and unknown gene | -
maltose transport via ABC system | ATP [cytosol] + Water [cytosol] + Maltose [extracellular space] → ADP [cytosol] + proton [cytosol] + Maltose [cytosol] + hydrogenphosphate [cytosol] | several | 3.6.3.19 | ((g.215043.CDS.1225 or g.215043.CDS.946) and g.215043.CDS.1902 and (g.215043.CDS.1024 or g.215043.CDS.192)) or (g.215043.CDS.99 and g.215043.CDS.149 and (g.215043.CDS.1888 or g.215043.CDS.315)) | -
maltose transport via PEP:Pyr PTS | Maltose [extracellular space] + Phosphoenolpyruvate [cytosol] → Maltose 6-phosphate [cytosol] + pyruvate [cytosol] | several | - | unknown gene and (g.215043.CDS.1262 or g.215043.CDS.974) and unknown genes | -
mannose transport via ABC transporter | ATP [cytosol] + Water [cytosol] + D-Mannose [extracellular space] → ADP [cytosol] + proton [cytosol] + D-Mannose [cytosol] + hydrogenphosphate [cytosol] | several | - | - | -
D-mannose transport in via proton symport reversible | proton [extracellular space] + D-Mannose [extracellular space] ⇌ proton [cytosol] + D-Mannose [cytosol] | several | - | g.215043.CDS.742 | -
D-mannose transport via PEP:Pyr PTS | D-Mannose [extracellular space] + Phosphoenolpyruvate [cytosol] → D-Mannose 6-phosphate [cytosol] + pyruvate [cytosol] | several | - | unknown genes and (g.215043.CDS.1262 or g.215043.CDS.974) and unknown gene | -
L-methionyl-L-alanine transport via ABC system | ATP [cytosol] + Water [cytosol] + L-methionyl-L-alanine [extracellular space] → ADP [cytosol] + proton [cytosol] + L-methionyl-L-alanine [cytosol] + hydrogenphosphate [cytosol] | several | - | g.215043.CDS.980 or (g.215043.CDS.392 or g.215043.CDS.519) or (g.215043.CDS.596 or g.215043.CDS.298) or g.215043.CDS.563 | -
D-methionine transport via ABC system | ATP [cytosol] + Water [cytosol] + D-Methionine [extracellular space] → ADP [cytosol] + proton [cytosol] + D-Methionine [cytosol] + hydrogenphosphate [cytosol] | several | - | g.215043.CDS.944 and g.215043.CDS.52 and unknown gene | -
L-methionine S-oxide transport via ABC system | ATP [cytosol] + Water [cytosol] + L-Methionine Sulfoxide [extracellular space] → ADP [cytosol] + proton [cytosol] + L-Methionine Sulfoxide [cytosol] + hydrogenphosphate [cytosol] | several | - | unknown gene and g.215043.CDS.52 and g.215043.CDS.944 | -
L-methionine-S-oxide reductase, reversible | L-Methionine Sulfoxide + Reduced thioredoxin ⇌ Water + L-methionine + Oxidized thioredoxin | cytosol | - | g.215043.CDS.588 | -
L-methionine reversible transport via proton symport | proton [extracellular space] + L-methionine [extracellular space] ⇌ proton [cytosol] + L-methionine [cytosol] | several | - | - | -
L-methionine R-oxide transport via ABC system | ATP [cytosol] + Water [cytosol] + L-methionine-R-sulfoxide [extracellular space] → ADP [cytosol] + proton [cytosol] + L-methionine-R-sulfoxide [cytosol] + hydrogenphosphate [cytosol] | several | - | unknown gene and g.215043.CDS.52 and g.215043.CDS.944 | -
L-methionine transport via ABC system | ATP [cytosol] + Water [cytosol] + L-methionine [extracellular space] → ADP [cytosol] + proton [cytosol] + L-methionine [cytosol] + hydrogenphosphate [cytosol] | several | - | unknown gene and g.215043.CDS.52 and g.215043.CDS.944 | -
magnesium transport via ABC system | ATP [cytosol] + Water [cytosol] + magnesium [extracellular space] → ADP [cytosol] + proton [cytosol] + magnesium [cytosol] + hydrogenphosphate [cytosol] | several | 3.6.3.2 | unknown gene | -
mannitol transport via PEP:Pyr PTS | D-Mannitol [extracellular space] + Phosphoenolpyruvate [cytosol] → D-Mannitol 1-phosphate [cytosol] + pyruvate [cytosol] | several | - | unknown gene and (g.215043.CDS.1262 or g.215043.CDS.974) and unknown genes | -
manganese transport via ABC system | ATP [cytosol] + Water [cytosol] + Mn2+ [extracellular space] → ADP [cytosol] + proton [cytosol] + Mn2+ [cytosol] + hydrogenphosphate [cytosol] | several | 3.6.3.35 | g.215043.CDS.887 and g.215043.CDS.1693 and g.215043.CDS.1836 and g.215043.CDS.1583 | -
MOPS transport via ABC system | ATP [cytosol] + Water [cytosol] + 3-(n-Morpholino)Propanesulfonic Acid [extracellular space] → ADP [cytosol] + proton [cytosol] + 3-(n-Morpholino)Propanesulfonic Acid [cytosol] + hydrogenphosphate [cytosol] | several | - | g.215043.CDS.1229 and unknown gene and g.215043.CDS.1007 | -
methanesulfonate transport via ABC system (periplasm) | ATP [cytosol] + Water [cytosol] + methanesulfonate [extracellular space] → ADP [cytosol] + proton [cytosol] + methanesulfonate [cytosol] + hydrogenphosphate [cytosol] | several | - | unknown gene and g.215043.CDS.1229 and g.215043.CDS.1007 | -
Nicotinic acid transport by proton symport reversible | proton [cytosol] + Nicotinate [cytosol] ⇌ proton [extracellular space] + Nicotinate [extracellular space] | several | - | - | -
Sodium Proton Antiporter (H:Na Is 1:1) | proton [extracellular space] + Sodium [cytosol] ⇌ proton [cytosol] + Sodium [extracellular space] | several | - | g.215043.CDS.1865 | -
Transport of Ammonium ion | Ammonium [extracellular space] ⇌ Ammonium [cytosol] | several | - | - | -
nitrate transport via ABC system | ATP [cytosol] + Water [cytosol] + Nitrate [extracellular space] → ADP [cytosol] + proton [cytosol] + Nitrate [cytosol] + hydrogenphosphate [cytosol] | several | - | g.215043.CDS.1389 | -
O2 Transport (Diffusion) | O2 [extracellular space] ⇌ O2 [cytosol] | several | - | unknown gene | -
orntithine reversible transport in via proton symport | proton [extracellular space] + Ornithine [extracellular space] ⇌ proton [cytosol] + Ornithine [cytosol] | several | - | - | -
Lead (Pb+2) ABC transporter | ATP [cytosol] + Water [cytosol] + Lead [cytosol] → ADP [cytosol] + proton [cytosol] + Lead [extracellular space] + hydrogenphosphate [cytosol] | several | - | g.215043.CDS.1180 or g.215043.CDS.1728 | -
L-phenylalanine reversible transport via proton symport | proton [extracellular space] + L-phenylalanine [extracellular space] ⇌ proton [cytosol] + L-phenylalanine [cytosol] | several | - | - | -
phosphate transport via ABC system | ATP [cytosol] + Water [cytosol] + hydrogenphosphate [extracellular space] → ADP [cytosol] + proton [cytosol] + 2 hydrogenphosphate [cytosol] | several | 3.6.3.27 | g.215043.CDS.1521 and g.215043.CDS.1887 and g.215043.CDS.1786 and g.215043.CDS.1870 | -
Transport of Orthophosphate | proton [extracellular space] + hydrogenphosphate [extracellular space] ⇌ proton [cytosol] + hydrogenphosphate [cytosol] | several | - | g.215043.CDS.1787 or g.215043.CDS.251 | -
propionate transporter, irreversible | propionate [cytosol] → propionate [extracellular space] | several | - | - | -
Diphosphate export via proton symport | proton [cytosol] + Diphosphate [cytosol] → proton [extracellular space] + Diphosphate [extracellular space] | several | - | g.215043.CDS.1787 or g.215043.CDS.251 | -
Transport of Proline via Pat4 | L-proline [extracellular space] ⇌ L-proline [cytosol] | several | - | g.215043.CDS.222 | -
L proline transport in via proton symport | proton [extracellular space] + L-proline [extracellular space] → proton [cytosol] + L-proline [cytosol] | several | - | g.215043.CDS.222 | -
Na+/Proline-L Symporter | Sodium [extracellular space] + L-proline [extracellular space] → Sodium [cytosol] + L-proline [cytosol] | several | - | g.215043.CDS.498 | -
Pyridoxamine transport via ECF transporter | ATP [cytosol] + Water [cytosol] + Pyridoxamine [extracellular space] → ADP [cytosol] + proton [cytosol] + hydrogenphosphate [cytosol] + Pyridoxamine [cytosol] | several | - | - | -
Pyridoxine transport via ECF transporter | ATP [cytosol] + Water [cytosol] + Pyridoxine [extracellular space] → ADP [cytosol] + proton [cytosol] + hydrogenphosphate [cytosol] + Pyridoxine [cytosol] | several | - | - | -
Pyridoxal transport via ECF transporter | ATP [cytosol] + Water [cytosol] + Pyridoxal [extracellular space] → ADP [cytosol] + proton [cytosol] + hydrogenphosphate [cytosol] + Pyridoxal [cytosol] | several | - | - | -
Ubiquinone-8 uptake via ABC transporter | ATP [cytosol] + Water [cytosol] + Ubiquinone-8 [extracellular space] → ADP [cytosol] + proton [cytosol] + hydrogenphosphate [cytosol] + Ubiquinone-8 [cytosol] | several | - | - | -
riboflavin transport in via proton symport reversible | proton [extracellular space] + Riboflavin [extracellular space] ⇌ proton [cytosol] + Riboflavin [cytosol] | several | - | unknown gene | -
salicin transport via PEP:Pyr PTS | Phosphoenolpyruvate [cytosol] + Salicin [extracellular space] → pyruvate [cytosol] + Salicin 6-phosphate [cytosol] | several | - | unknown gene and g.215043.CDS.672 and (g.215043.CDS.974 or g.215043.CDS.1262) and g.215043.CDS.672 and g.215043.CDS.672 | -
D sorbitol transport via PEPPyr PTS | Phosphoenolpyruvate [cytosol] + D-glucitol [extracellular space] → pyruvate [cytosol] + D-Sorbitol 6-phosphate [cytosol] | several | - | unknown genes and (g.215043.CDS.1262 or g.215043.CDS.974) | -
L-serine reversible transport via proton symport | proton [extracellular space] + L-serine [extracellular space] ⇌ proton [cytosol] + L-serine [cytosol] | several | - | g.215043.CDS.351 | -
Siroheme transport via ABC system | ATP [cytosol] + Water [cytosol] + Siroheme [extracellular space] → ADP [cytosol] + proton [cytosol] + hydrogenphosphate [cytosol] + Siroheme [cytosol] | several | - | - | -
sulfate transport in via proton symport | proton [extracellular space] + sulfate [extracellular space] ⇌ proton [cytosol] + sulfate [cytosol] | several | - | unknown gene | -
spermidine transport via ABC system | ATP [cytosol] + Water [cytosol] + Spermidine [extracellular space] → ADP [cytosol] + proton [cytosol] + hydrogenphosphate [cytosol] + Spermidine [cytosol] | several | 3.6.3.31 | unknown gene | -
succinate transport via proton symport | proton [extracellular space] + Succinate [extracellular space] ⇌ proton [cytosol] + Succinate [cytosol] | several | - | - | -
sucrose transport via PEP:Pyr PTS | Phosphoenolpyruvate [cytosol] + Sucrose [extracellular space] → pyruvate [cytosol] + Sucrose 6-phosphate [cytosol] | several | - | (g.215043.CDS.1262 or g.215043.CDS.974) and unknown genes | -
sulfoacetate transport via ABC system | ATP [cytosol] + Water [cytosol] + sulfoacetate [extracellular space] → ADP [cytosol] + proton [cytosol] + hydrogenphosphate [cytosol] + sulfoacetate [cytosol] | several | - | g.215043.CDS.1229 and unknown gene and g.215043.CDS.1007 | -
taurine transport via ABC system | ATP [cytosol] + Water [cytosol] + Taurine [extracellular space] → ADP [cytosol] + proton [cytosol] + hydrogenphosphate [cytosol] + Taurine [cytosol] | several | 3.6.3.36 | (g.215043.CDS.1229 and unknown gene and g.215043.CDS.1007) or g.215043.CDS.1389 | -
Thymidine Transport in via Proton Symport Reversible | proton [extracellular space] + Thymidine [extracellular space] ⇌ proton [cytosol] + Thymidine [cytosol] | several | - | - | -
thiamine transport via ABC system | ATP [cytosol] + Water [cytosol] + Thiamin [extracellular space] → ADP [cytosol] + proton [cytosol] + hydrogenphosphate [cytosol] + Thiamin [cytosol] | several | - | unknown gene and g.215043.CDS.124 and g.215043.CDS.917 | -
Thiamine Transport in via Proton Antiport | proton [cytosol] + Thiamin [extracellular space] ⇌ proton [extracellular space] + Thiamin [cytosol] | several | - | g.215043.CDS.1552 | -
L-threonine reversible transport via proton symport | proton [extracellular space] + L-threonine [extracellular space] ⇌ proton [cytosol] + L-threonine [cytosol] | several | - | - | -
trehalose transport via PEP:Pyr PTS | Phosphoenolpyruvate [cytosol] + Trehalose [extracellular space] → pyruvate [cytosol] + alpha,alpha-Trehalose 6-phosphate [cytosol] | several | 2.7.1.69 | unknown genes and (g.215043.CDS.974 or g.215043.CDS.1262) | -
L-tryptophan reversible transport via proton symport | proton [extracellular space] + L-tryptophan [extracellular space] ⇌ proton [cytosol] + L-tryptophan [cytosol] | several | - | unknown gene | -
Tetradecanoate transport via proton symport | proton [extracellular space] + tetradecanoate (n-C14:0) [extracellular space] → proton [cytosol] + tetradecanoate (n-C14:0) [cytosol] | several | - | unknown gene | -
L-tyrosine reversible transport via proton symport | proton [extracellular space] + L-tyrosine [extracellular space] ⇌ proton [cytosol] + L-tyrosine [cytosol] | several | - | - | -
uracil transport in via proton symport | proton [extracellular space] + uracil [extracellular space] → proton [cytosol] + uracil [cytosol] | several | - | g.215043.CDS.1552 | -
Uridine Transport in via Proton Symport Reversible | proton [extracellular space] + Uridine [extracellular space] ⇌ proton [cytosol] + Uridine [cytosol] | several | - | - | -
L-valine reversible transport via proton symport | proton [extracellular space] + L-valine [extracellular space] ⇌ proton [cytosol] + L-valine [cytosol] | several | - | g.215043.CDS.1248 or g.215043.CDS.469 | -
D-xylose transport via ABC system | ATP [cytosol] + Water [cytosol] + aldehydo-D-xylose [extracellular space] → ADP [cytosol] + proton [cytosol] + hydrogenphosphate [cytosol] + aldehydo-D-xylose [cytosol] | several | - | - | -
zinc transport via ABC system | ATP [cytosol] + Water [cytosol] + Zinc [extracellular space] → ADP [cytosol] + proton [cytosol] + hydrogenphosphate [cytosol] + Zinc [cytosol] | several | 3.6.3.5 | (g.215043.CDS.194 or g.215043.CDS.119) and g.215043.CDS.164 and (g.215043.CDS.436 or g.215043.CDS.280) | -
Major Facilitator(MFS) TCDB:2.A.1.14.6 | Chloride [extracellular space] ⇌ Chloride [cytosol] | several | - | unknown gene | -
Copper transport via ABC system | ATP [cytosol] + Cu2+ [extracellular space] + Water [cytosol] → ADP [cytosol] + Cu2+ [cytosol] + proton [cytosol] + hydrogenphosphate [cytosol] | several | 3.6.3.4 | g.215043.CDS.1728 or g.215043.CDS.1180 | -
Copper export via ATPase | ATP [cytosol] + Cu2+ [cytosol] + Water [cytosol] → ADP [cytosol] + Cu2+ [extracellular space] + proton [cytosol] + hydrogenphosphate [cytosol] | several | 3.6.3, 3.6.3.4 | g.215043.CDS.1180 or g.215043.CDS.1728 | -
potassium transport via uniport reversible (facilitated diffusion) | potassium [extracellular space] ⇌ potassium [cytosol] | several | - | g.215043.CDS.510 | -
potassium proton antiporter irreversible | proton [extracellular space] + potassium [cytosol] → proton [cytosol] + potassium [extracellular space] | several | - | (g.215043.CDS.1232 or g.215043.CDS.1581) or (g.215043.CDS.1055 or g.215043.CDS.1223 or g.215043.CDS.1744) or g.215043.CDS.1962 | -
D-ribose transport out via ABC system | ATP [cytosol] + Water [cytosol] + D-ribose [cytosol] → ADP [cytosol] + proton [cytosol] + hydrogenphosphate [cytosol] + D-ribose [extracellular space] | several | - | g.215043.CDS.1370 and (g.215043.CDS.849 or g.215043.CDS.1529 or g.215043.CDS.1932 or g.215043.CDS.1427) and g.215043.CDS.1504 and (g.215043.CDS.321 or g.215043.CDS.1306) | -
D-ribose transport via ABC system | ATP [cytosol] + Water [cytosol] + D-ribose [extracellular space] → ADP [cytosol] + proton [cytosol] + hydrogenphosphate [cytosol] + D-ribose [cytosol] | several | 3.6.3.17 | (g.215043.CDS.321 or g.215043.CDS.1306) and g.215043.CDS.1504 and (g.215043.CDS.849 or g.215043.CDS.1529 or g.215043.CDS.1932 or g.215043.CDS.1427) and g.215043.CDS.1370 | -

Subsystem: Transport, extracellular